A KEGG organism pathway
Organism: Achromobacter pestifer (Prokaryotes > Bacteria > Betaproteobacteria > Achromobacter) (part 5 of 10)
Derived from the reference map by orthology, which does not show that the pathway is active here.

## Reaction sequence 69 (genes listed for only part of it)
(2) Pyruvate <=> Phosphoenolpyruvate. ATP + Pyruvate + H2O <=> AMP + Phosphoenolpyruvate + Orthophosphate (R00199, EC 2.7.9.2). Catalysed by pyruvate, water dikinase: ppsA (FOC84_31690).
(3) Phosphoenolpyruvate <=> Oxaloacetate. Orthophosphate + Oxaloacetate <=> H2O + Phosphoenolpyruvate + CO2 (R00345, EC 4.1.1.31). Catalysed by phosphoenolpyruvate carboxylase: ppc (FOC84_15725).
(4) Oxaloacetate <=> (S)-Malate. Reaction R00342 (FOC84_04460), as in step 10 of reaction sequence 4.
(5) (S)-Malate <=> Fumarate. Reaction R01082 (FOC84_07955, FOC84_32610, fumC), as in step 9 of reaction sequence 4.
(6) Fumarate <=> Succinate. Reaction R02164 (FOC84_04440, FOC84_04435, sdhC, sdhD, FOC84_07135, FOC84_07150, FOC84_07145, FOC84_07140), as in step 8 of reaction sequence 4.
(7) Succinate <=> Succinyl-CoA. Reaction R00405 (sucD, sucC), as in step 7 of reaction sequence 4.
(8) Succinyl-CoA <=> 2-Oxoglutarate. Reaction R01197. No gene is listed for this step.
(9) 2-Oxoglutarate <=> Isocitrate. Reaction R00267 (icd, FOC84_30270), as in step 3 of reaction sequence 4.
(10) Isocitrate <=> cis-Aconitate. Reaction R01900 (acnB, acnA), as in step 2 of reaction sequence 4.
(11) cis-Aconitate <=> Citrate. Reaction R01325 (acnB, acnA), as in step 2 of reaction sequence 4.
(12) Citrate <=> (3S)-Citryl-CoA. Reaction R01322. No gene is listed for this step.
(13) (3S)-Citryl-CoA <=> Oxaloacetate + Acetyl-CoA. Reaction R00354. No gene is listed for this step.

## Reaction sequence 70 (genes listed for only part of it)
(1) GTP <=> 2,5-Diamino-6-(5-phospho-D-ribosylamino)pyrimidin-4(3H)-one. GTP + 4 H2O <=> Formate + 2,5-Diamino-6-(5-phospho-D-ribosylamino)pyrimidin-4(3H)-one + 2 Orthophosphate (R00425, EC 3.5.4.25). Catalysed by GTP cyclohydrolase II: FOC84_15105; 3,4-dihydroxy 2-butanone 4-phosphate synthase / GTP cyclohydrolase II: ribB (FOC84_18085).
(2) 2,5-Diamino-6-(5-phospho-D-ribosylamino)pyrimidin-4(3H)-one <=> 5-Amino-6-(5'-phosphoribosylamino)uracil. 2,5-Diamino-6-(5-phospho-D-ribosylamino)pyrimidin-4(3H)-one + H2O <=> 5-Amino-6-(5'-phosphoribosylamino)uracil + Ammonia (R03459, EC 3.5.4.26). Catalysed by diaminohydroxyphosphoribosylaminopyrimidine deaminase / 5-amino-6-(5-phosphoribosylamino)uracil reductase: ribD (FOC84_09150).
(3) 5-Amino-6-(5'-phosphoribosylamino)uracil <=> 5-Amino-6-(5'-phospho-D-ribitylamino)uracil. 5-Amino-6-(5'-phospho-D-ribitylamino)uracil + NADP+ <=> 5-Amino-6-(5'-phosphoribosylamino)uracil + NADPH + H+ (R03458, EC 1.1.1.193). Catalysed by diaminohydroxyphosphoribosylaminopyrimidine deaminase / 5-amino-6-(5-phosphoribosylamino)uracil reductase: ribD.
(4) 5-Amino-6-(5'-phospho-D-ribitylamino)uracil <=> 5-Amino-6-(1-D-ribitylamino)uracil. Reaction R07280. No gene is listed for this step.
(5) New starting compound: D-Ribulose 5-phosphate <=> L-3,4-Dihydroxybutan-2-one 4-phosphate. D-Ribulose 5-phosphate <=> L-3,4-Dihydroxybutan-2-one 4-phosphate + Formate (R07281, EC 4.1.99.12). Catalysed by 3,4-dihydroxy 2-butanone 4-phosphate synthase: FOC84_12535; 3,4-dihydroxy 2-butanone 4-phosphate synthase / GTP cyclohydrolase II: ribB.
(6) 5-Amino-6-(1-D-ribitylamino)uracil + L-3,4-Dihydroxybutan-2-one 4-phosphate <=> 6,7-Dimethyl-8-(D-ribityl)lumazine. 5-Amino-6-(1-D-ribitylamino)uracil + L-3,4-Dihydroxybutan-2-one 4-phosphate <=> 6,7-Dimethyl-8-(D-ribityl)lumazine + 2 H2O + Orthophosphate (R04457, EC 2.5.1.78). Catalysed by 6,7-dimethyl-8-ribityllumazine synthase: FOC84_18090.
(7) 6,7-Dimethyl-8-(D-ribityl)lumazine <=> Riboflavin. 2 6,7-Dimethyl-8-(D-ribityl)lumazine <=> Riboflavin + 5-Amino-6-(1-D-ribitylamino)uracil (R00066, EC 2.5.1.9). Catalysed by riboflavin synthase: FOC84_32715.
(8) Riboflavin <=> FMN. ATP + Riboflavin <=> ADP + FMN (R00549, EC 2.7.1.26). Catalysed by riboflavin kinase / FMN adenylyltransferase: FOC84_25480.
(9) FMN <=> FAD. ATP + FMN <=> Diphosphate + FAD (R00161, EC 2.7.7.2). Catalysed by riboflavin kinase / FMN adenylyltransferase: FOC84_25480.

## Reaction sequence 71 (genes listed for only part of it)
(1) alpha-D-Glucose <=> alpha-D-Glucose 6-phosphate. Reaction R01786 or R02189 or R09085. No gene is listed for this step.
(2) alpha-D-Glucose 6-phosphate <=> D-Fructose 6-phosphate (R13199, EC 5.3.1.9). Catalysed by glucose-6-phosphate isomerase: pgi (FOC84_17750), pgi (FOC84_23485).
(3) D-Fructose 6-phosphate <=> D-Fructose 1,6-bisphosphate. Reaction R00756 or R05805. No gene is listed for this step.
(4) D-Fructose 1,6-bisphosphate <=> Glycerone phosphate + D-Glyceraldehyde 3-phosphate. Reaction R01068 (FOC84_20655), as in step 7 of reaction sequence 13.
(5) Glycerone phosphate <=> D-Glyceraldehyde 3-phosphate. Reaction R01015 (FOC84_06360), as in step 6 of reaction sequence 13.
(6) D-Glyceraldehyde 3-phosphate <=> 3-Phospho-D-glyceroyl phosphate. Reaction R01061 (gap), as in step 5 of reaction sequence 13.
(7) 3-Phospho-D-glyceroyl phosphate <=> 3-Phospho-D-glycerate. Reaction R01512 (FOC84_20410), as in step 4 of reaction sequence 13.
(8) 3-Phospho-D-glycerate <=> 2-Phospho-D-glycerate. Reaction R01518 (gpmA, FOC84_21005), as in step 3 of reaction sequence 13.
(9) 2-Phospho-D-glycerate <=> Phosphoenolpyruvate. Reaction R00658 (eno), as in step 2 of reaction sequence 13.
(10) Phosphoenolpyruvate <=> Pyruvate. ATP + Pyruvate <=> ADP + Phosphoenolpyruvate (R00200, EC 2.7.1.40). Catalysed by pyruvate kinase: pyk (FOC84_08015).

## Reaction sequence 72 (genes listed for only part of it)
(1) D-Glyceraldehyde 3-phosphate + Pyruvate <=> 1-Deoxy-D-xylulose 5-phosphate. Pyruvate + D-Glyceraldehyde 3-phosphate <=> 1-Deoxy-D-xylulose 5-phosphate + CO2 (R05636, EC 2.2.1.7). Catalysed by 1-deoxy-D-xylulose-5-phosphate synthase: dxs (FOC84_03390).
(2) 1-Deoxy-D-xylulose 5-phosphate <=> 2-C-Methyl-D-erythritol 4-phosphate. 2-C-Methyl-D-erythritol 4-phosphate + NADP+ <=> 1-Deoxy-D-xylulose 5-phosphate + NADPH + H+ (R05688, EC 1.1.1.267). Catalysed by 1-deoxy-D-xylulose-5-phosphate reductoisomerase: FOC84_31755.
(3) 2-C-Methyl-D-erythritol 4-phosphate <=> 4-(Cytidine 5'-diphospho)-2-C-methyl-D-erythritol. 2-C-Methyl-D-erythritol 4-phosphate + CTP <=> 4-(Cytidine 5'-diphospho)-2-C-methyl-D-erythritol + Diphosphate (R05633, EC 2.7.7.60). Catalysed by 2-C-methyl-D-erythritol 4-phosphate cytidylyltransferase: FOC84_05310.
(4) 4-(Cytidine 5'-diphospho)-2-C-methyl-D-erythritol <=> 2-Phospho-4-(cytidine 5'-diphospho)-2-C-methyl-D-erythritol. 4-(Cytidine 5'-diphospho)-2-C-methyl-D-erythritol + ATP <=> 2-Phospho-4-(cytidine 5'-diphospho)-2-C-methyl-D-erythritol + ADP (R05634, EC 2.7.1.148). Catalysed by 4-diphosphocytidyl-2-C-methyl-D-erythritol kinase: ispE (FOC84_17845).
(5) 2-Phospho-4-(cytidine 5'-diphospho)-2-C-methyl-D-erythritol <=> 2-C-Methyl-D-erythritol 2,4-cyclodiphosphate. 2-Phospho-4-(cytidine 5'-diphospho)-2-C-methyl-D-erythritol <=> 2-C-Methyl-D-erythritol 2,4-cyclodiphosphate + CMP (R05637, EC 4.6.1.12). Catalysed by 2-C-methyl-D-erythritol 2,4-cyclodiphosphate synthase: FOC84_05305.
(6) 2-C-Methyl-D-erythritol 2,4-cyclodiphosphate <=> 1-Hydroxy-2-methyl-2-butenyl 4-diphosphate. 2-C-Methyl-D-erythritol 2,4-cyclodiphosphate + 2 Reduced ferredoxin <=> 1-Hydroxy-2-methyl-2-butenyl 4-diphosphate + H2O + 2 Oxidized ferredoxin (R08689, EC 1.17.7.1). Catalysed by (E)-4-hydroxy-3-methylbut-2-enyl-diphosphate synthase: ispG (FOC84_02060). Alternatively: 1-Hydroxy-2-methyl-2-butenyl 4-diphosphate + H2O + Oxidized flavodoxin <=> 2-C-Methyl-D-erythritol 2,4-cyclodiphosphate + Reduced flavodoxin (R10859, EC 1.17.7.3). Catalysed by (E)-4-hydroxy-3-methylbut-2-enyl-diphosphate synthase: ispG.
(7) 1-Hydroxy-2-methyl-2-butenyl 4-diphosphate <=> Isopentenyl diphosphate. 1-Hydroxy-2-methyl-2-butenyl 4-diphosphate + 2 Reduced ferredoxin + 2 H+ <=> Isopentenyl diphosphate + 2 Oxidized ferredoxin + H2O (R05884, EC 1.17.7.4). Catalysed by 4-hydroxy-3-methylbut-2-en-1-yl diphosphate reductase: ispH (FOC84_03690).
(8) Isopentenyl diphosphate <=> Dimethylallyl diphosphate. Reaction R01123. No gene is listed for this step.

## Reaction sequence 73 (genes listed for only part of it)
(1) Glycine <=> L-Serine. 5,10-Methylenetetrahydrofolate + Glycine + H2O <=> Tetrahydrofolate + L-Serine (R00945, EC 2.1.2.1). Catalysed by glycine hydroxymethyltransferase: FOC84_09170, FOC84_16975.
(2) L-Serine <=> Hydroxypyruvate. L-Serine + Glyoxylate <=> Hydroxypyruvate + Glycine (R00588, EC 2.6.1.45). Catalysed by alanine-glyoxylate transaminase / serine-glyoxylate transaminase / serine-pyruvate transaminase: FOC84_27640.
(3) Hydroxypyruvate <=> D-Glycerate. Reaction R01388. No gene is listed for this step.
(4) D-Glycerate <=> 2-Phospho-D-glycerate. D-Glycerate + ATP <=> 2-Phospho-D-glycerate + ADP (R08572, EC 2.7.1.165). Catalysed by glycerate 2-kinase: FOC84_08020.
(5) 2-Phospho-D-glycerate <=> Phosphoenolpyruvate. Reaction R00658 (eno), as in step 2 of reaction sequence 13.
(6) Phosphoenolpyruvate <=> Oxaloacetate. Reaction R00345 (ppc), as in step 3 of reaction sequence 69.
(7) Oxaloacetate <=> (S)-Malate. Reaction R00342 (FOC84_04460), as in step 10 of reaction sequence 4.
(8) (S)-Malate <=> L-Malyl-CoA. Reaction R01256. No gene is listed for this step.
(9) L-Malyl-CoA <=> Glyoxylate. Reaction R00473 (FOC84_30065), as in step 5 of reaction sequence 21.
(10) Glyoxylate <=> Glycine. Reaction R00588 (FOC84_27640), as in step 2 of reaction sequence 73.

## Reaction sequence 74 (genes listed for only part of it)
(1) D-Ribulose 1,5-bisphosphate <=> 2-Phosphoglycolate + 3-Phospho-D-glycerate. Reaction R03140. No gene is listed for this step.
(2) 2-Phosphoglycolate <=> Glycolate. 2-Phosphoglycolate + H2O <=> Glycolate + Orthophosphate (R01334, EC 3.1.3.18). Catalysed by phosphoglycolate phosphatase: FOC84_04905, FOC84_11100, FOC84_14650.
(3) Glycolate + Oxygen <=> Glyoxylate + Hydrogen peroxide (R00475, EC 1.1.3.15). Catalysed by glycolate dehydrogenase FAD-linked subunit: FOC84_03015; glycolate dehydrogenase FAD-binding subunit: glcE (FOC84_03010); glycolate dehydrogenase iron-sulfur subunit: glcF (FOC84_03005).
(4) Hydrogen peroxide => Oxygen. 2 Hydrogen peroxide <=> Oxygen + 2 H2O (R00009, EC 1.11.1.6). Catalysed by catalase: FOC84_07080, FOC84_12835, FOC84_25120.
(5) From the product of step 3: Glyoxylate + L-Glutamate <=> 2-Oxoglutarate + Glycine. Glycine + 2-Oxoglutarate <=> Glyoxylate + L-Glutamate (R00372, EC 2.6.1.44, 2.6.1.-). Catalysed by alanine-glyoxylate transaminase / serine-glyoxylate transaminase / serine-pyruvate transaminase: FOC84_27640; 2-aminoadipate transaminase: FOC84_13600, FOC84_14610.
  Alternative to step 5: Glyoxylate <=> Glycine. L-Alanine + Glyoxylate <=> Pyruvate + Glycine (R00369, EC 2.6.1.44, 2.6.1.-). Catalysed by alanine-glyoxylate transaminase / serine-glyoxylate transaminase / serine-pyruvate transaminase: FOC84_27640; 2-aminoadipate transaminase: FOC84_13600, FOC84_14610.
(6) Glycine <=> L-Serine. Reaction R00945 (FOC84_09170, FOC84_16975), as in step 1 of reaction sequence 73.
(7) L-Serine + Glyoxylate <=> Hydroxypyruvate + Glycine. Reaction R00588 (FOC84_27640), as in step 2 of reaction sequence 73.
(8) Hydroxypyruvate <=> D-Glycerate. Reaction R01388 or R01392. No gene is listed for this step.
(9) D-Glycerate <=> 3-Phospho-D-glycerate. Reaction R01514. No gene is listed for this step.
(10) From the product of step 7: Glycine <=> Ammonia. Reaction R01221 (gcvP, lpdA, FOC84_28405, gcvT, gcvH), as in step 4 of reaction sequence 42.

## Reaction sequence 75 (genes listed for only part of it)
(1) Phenylacetic acid <=> Phenylacetyl-CoA. ATP + Phenylacetic acid + CoA <=> AMP + Diphosphate + Phenylacetyl-CoA (R02539, EC 6.2.1.30). Catalysed by phenylacetate-CoA ligase: paaF (FOC84_03730), FOC84_16500.
(2) Phenylacetyl-CoA <=> 2-(1,2-Epoxy-1,2-dihydrophenyl)acetyl-CoA. Phenylacetyl-CoA + Oxygen + NADPH + H+ <=> 2-(1,2-Epoxy-1,2-dihydrophenyl)acetyl-CoA + H2O + NADP+ (R09838, EC 1.14.13.149). Catalysed by ring-1,2-phenylacetyl-CoA epoxidase subunit PaaA: paaA (FOC84_03770); ring-1,2-phenylacetyl-CoA epoxidase subunit PaaB: paaB (FOC84_03765); ring-1,2-phenylacetyl-CoA epoxidase subunit PaaC: paaC (FOC84_03760); ring-1,2-phenylacetyl-CoA epoxidase subunit PaaD: paaJ (FOC84_03755); ring-1,2-phenylacetyl-CoA epoxidase subunit PaaE: paaK (FOC84_03750).
(3) 2-(1,2-Epoxy-1,2-dihydrophenyl)acetyl-CoA <=> 2-Oxepin-2(3H)-ylideneacetyl-CoA (R09837, EC 5.3.3.18). Catalysed by 2-(1,2-epoxy-1,2-dihydrophenyl)acetyl-CoA isomerase: paaB (FOC84_03740), FOC84_07890, FOC84_16720, FOC84_16725.
(4) 2-Oxepin-2(3H)-ylideneacetyl-CoA <=> 3-Oxo-5,6-dehydrosuberyl-CoA semialdehyde. Reaction R09836. No gene is listed for this step.
(5) 3-Oxo-5,6-dehydrosuberyl-CoA semialdehyde <=> 3-Oxo-5,6-dehydrosuberyl-CoA. Reaction R09820. No gene is listed for this step.
(6) 3-Oxo-5,6-dehydrosuberyl-CoA <=> 5-Carboxy-2-pentenoyl-CoA. 3-Oxo-5,6-dehydrosuberyl-CoA + CoA <=> 5-Carboxy-2-pentenoyl-CoA + Acetyl-CoA (R09839, EC 2.3.1.223). Catalysed by 2-(1,2-epoxy-1,2-dihydrophenyl)acetyl-CoA isomerase: paaB, FOC84_07890, FOC84_16720, FOC84_16725.
(7) 5-Carboxy-2-pentenoyl-CoA <=> (3S)-3-Hydroxyadipyl-CoA. 5-Carboxy-2-pentenoyl-CoA + H2O <=> (3S)-3-Hydroxyadipyl-CoA (R06942, EC 4.2.1.17). Catalysed by enoyl-CoA hydratase: FOC84_10975; 3-hydroxyacyl-CoA dehydrogenase / enoyl-CoA hydratase / 3-hydroxybutyryl-CoA epimerase: FOC84_21310, FOC84_23370.
(8) (3S)-3-Hydroxyadipyl-CoA <=> 3-Oxoadipyl-CoA. (3S)-3-Hydroxyadipyl-CoA + NAD+ <=> 3-Oxoadipyl-CoA + NADH + H+ (R06941, EC 1.1.1.157, 1.1.1.35). Catalysed by 3-hydroxybutyryl-CoA dehydrogenase: FOC84_00605, FOC84_01460, FOC84_10790, FOC84_15705, FOC84_16775, FOC84_16780, FOC84_24355; 3-hydroxyacyl-CoA dehydrogenase / enoyl-CoA hydratase / 3-hydroxybutyryl-CoA epimerase: FOC84_21310, FOC84_23370.
(9) 3-Oxoadipyl-CoA <=> Succinyl-CoA. Succinyl-CoA + Acetyl-CoA <=> CoA + 3-Oxoadipyl-CoA (R00829, EC 2.3.1.16). Catalysed by acetyl-CoA acyltransferase: FOC84_27320, FOC84_23355, FOC84_25865, FOC84_26985, FOC84_32835.

## Reaction sequence 76 (genes listed for only part of it)
(1) L-Lysine <=> 5-Aminopentanamide. Reaction R00449. No gene is listed for this step.
(2) 5-Aminopentanamide <=> 5-Aminopentanoate. Reaction R02273. No gene is listed for this step.
(3) 5-Aminopentanoate <=> 5-Oxopentanoate. 5-Aminopentanoate + 2-Oxoglutarate <=> 5-Oxopentanoate + L-Glutamate (R02274, EC 2.6.1.48). Catalysed by 4-aminobutyrate aminotransferase / (S)-3-amino-2-methylpropionate transaminase / 5-aminovalerate transaminase: gabT (FOC84_31585).
(4) 5-Oxopentanoate <=> Glutarate. 5-Oxopentanoate + NAD+ + H2O <=> Glutarate + NADH + H+ (R02401, EC 1.2.1.20). Catalysed by succinate-semialdehyde dehydrogenase / glutarate-semialdehyde dehydrogenase: FOC84_13290, FOC84_15490, FOC84_18975, FOC84_22125, FOC84_23510, FOC84_26095, FOC84_29445.
(5) Glutarate + 2-Oxoglutarate <=> (S)-2-Hydroxyglutarate + Succinate. Reaction R12216. No gene is listed for this step.
(6) (S)-2-Hydroxyglutarate <=> 2-Oxoglutarate. Reaction R12217. No gene is listed for this step.
(7) From the product of step 4: Glutarate <=> Glutaryl-CoA. Glutarate + Succinyl-CoA <=> Glutaryl-CoA + Succinate (R13035, EC 2.8.3.-). Catalysed by glutaryl-CoA transferase: FOC84_02290, FOC84_05635, FOC84_07950, FOC84_10795, FOC84_11140, FOC84_12270, FOC84_16470, FOC84_18785, FOC84_19015, FOC84_28300.
(8) Glutaryl-CoA <=> Crotonoyl-CoA. Glutaryl-CoA + Electron-transferring flavoprotein <=> Crotonoyl-CoA + Reduced electron-transferring flavoprotein + CO2 (R02488, EC 1.3.8.6). Catalysed by glutaryl-CoA dehydrogenase: FOC84_20870.
(9) Crotonoyl-CoA <=> (S)-3-Hydroxybutanoyl-CoA. Reaction R03026 (FOC84_10975, FOC84_15175, FOC84_16795, FOC84_21310, FOC84_23370), as in step 26 of reaction sequence 2.
(10) (S)-3-Hydroxybutanoyl-CoA <=> Acetoacetyl-CoA. Reaction R01975 (FOC84_21310, FOC84_23370, FOC84_05115, FOC84_11145, FOC84_18870, FOC84_23360, FOC84_27325), as in step 27 of reaction sequence 2.
(11) Acetoacetyl-CoA <=> Acetyl-CoA. Reaction R00238 (FOC84_12240, FOC84_21315, FOC84_22040, FOC84_22105, FOC84_22145, FOC84_23375, FOC84_23790, FOC84_27320, FOC84_23355, FOC84_25865, FOC84_26985, FOC84_32835), as in step 28 of reaction sequence 2.

## Reaction sequence 77 (genes listed for only part of it)
(1) L-Tryptophan <=> L-Formylkynurenine. L-Tryptophan + Oxygen <=> L-Formylkynurenine (R00678, EC 1.13.11.11). Catalysed by tryptophan 2,3-dioxygenase: kynA (FOC84_03710).
(2) L-Formylkynurenine <=> L-Kynurenine. L-Formylkynurenine + H2O <=> Formate + L-Kynurenine (R01959, EC 3.5.1.9). Catalysed by arylformamidase: kynB (FOC84_03705).
(3) L-Kynurenine <=> 3-Hydroxy-L-kynurenine. Reaction R01960. No gene is listed for this step.
(4) 3-Hydroxy-L-kynurenine <=> 3-Hydroxyanthranilate. 3-Hydroxy-L-kynurenine + H2O <=> 3-Hydroxyanthranilate + L-Alanine (R02668, EC 3.7.1.3). Catalysed by kynureninase: kynU (FOC84_19715).
(5) 3-Hydroxyanthranilate <=> 2-Amino-3-carboxymuconate semialdehyde. 3-Hydroxyanthranilate + Oxygen <=> 2-Amino-3-carboxymuconate semialdehyde (R02665, EC 1.13.11.6). Catalysed by 3-hydroxyanthranilate 3,4-dioxygenase: FOC84_18190.
(6) 2-Amino-3-carboxymuconate semialdehyde <=> Quinolinate. Quinolinate + H2O <=> 2-Amino-3-carboxymuconate semialdehyde (R04293). Non-enzymatic.
(7) Quinolinate <=> Nicotinate D-ribonucleotide. Reaction R03348 (FOC84_08955), as in step 3 of reaction sequence 22.
(8) Nicotinate D-ribonucleotide <=> Deamino-NAD+. Reaction R03005 (nadD), as in step 4 of reaction sequence 22.
(9) Deamino-NAD+ <=> NAD+. Reaction R00257 (FOC84_32535), as in step 5 of reaction sequence 22.

## Reaction sequence 78
(1) L-Glutamine <=> Carbamoyl phosphate. 2 ATP + L-Glutamine + HCO3- + H2O <=> 2 ADP + Orthophosphate + L-Glutamate + Carbamoyl phosphate (R00575, EC 6.3.5.5). Catalysed by carbamoyl-phosphate synthase large subunit: carB (FOC84_20995); carbamoyl-phosphate synthase small subunit: carA (FOC84_20990).
(2) Carbamoyl phosphate <=> N-Carbamoyl-L-aspartate. Carbamoyl phosphate + L-Aspartate <=> Orthophosphate + N-Carbamoyl-L-aspartate (R01397, EC 2.1.3.2). Catalysed by aspartate carbamoyltransferase catalytic subunit: FOC84_03255, FOC84_09490.
(3) N-Carbamoyl-L-aspartate <=> (S)-Dihydroorotate. (S)-Dihydroorotate + H2O <=> N-Carbamoyl-L-aspartate (R01993, EC 3.5.2.3). Catalysed by dihydroorotase: pyrC (FOC84_08475), FOC84_09485, FOC84_10780.
(4) (S)-Dihydroorotate <=> Orotate. (S)-Dihydroorotate + Quinone <=> Orotate + Hydroquinone (R01868, EC 1.3.5.2). Catalysed by dihydroorotate dehydrogenase: FOC84_07290.
(5) Orotate + 5-Phospho-alpha-D-ribose 1-diphosphate <=> Orotidine 5'-phosphate. Orotidine 5'-phosphate + Diphosphate <=> Orotate + 5-Phospho-alpha-D-ribose 1-diphosphate (R01870, EC 2.4.2.10). Catalysed by orotate phosphoribosyltransferase: pyrE (FOC84_14350).
(6) Orotidine 5'-phosphate <=> UMP. Orotidine 5'-phosphate <=> UMP + CO2 (R00965, EC 4.1.1.23). Catalysed by orotidine-5'-phosphate decarboxylase: pyrF (FOC84_18115).

## Reaction sequence 79 (genes listed for only part of it)
(1) L-Tryptophan <=> L-Formylkynurenine. Reaction R00678 (kynA), as in step 1 of reaction sequence 77.
(2) L-Formylkynurenine <=> L-Kynurenine. Reaction R01959 (kynB), as in step 2 of reaction sequence 77.
(3) L-Kynurenine <=> 3-Hydroxy-L-kynurenine. Reaction R01960. No gene is listed for this step.
(4) 3-Hydroxy-L-kynurenine <=> 3-Hydroxyanthranilate. Reaction R02668 (kynU), as in step 4 of reaction sequence 77.
(5) 3-Hydroxyanthranilate <=> 2-Amino-3-carboxymuconate semialdehyde. Reaction R02665 (FOC84_18190), as in step 5 of reaction sequence 77.
(6) 2-Amino-3-carboxymuconate semialdehyde <=> 2-Aminomuconate semialdehyde. 2-Amino-3-carboxymuconate semialdehyde <=> 2-Aminomuconate semialdehyde + CO2 (R04323, EC 4.1.1.45). Catalysed by aminocarboxymuconate-semialdehyde decarboxylase: FOC84_18185.
(7) 2-Aminomuconate semialdehyde <=> 2-Aminomuconate. 2-Aminomuconate semialdehyde + NAD+ + H2O <=> 2-Aminomuconate + H+ + NADH (R03889, EC 1.2.1.32). Catalysed by aminomuconate-semialdehyde/2-hydroxymuconate-6-semialdehyde dehydrogenase: FOC84_00330, FOC84_18205, FOC84_33095.

## Reaction sequence 80
(1) 5-Amino-6-(1-D-ribitylamino)uracil <=> 5-Amino-5-(4-hydroxybenzyl)-6-(D-ribitylimino)-5,6-dihydrouracil. 5-Amino-6-(1-D-ribitylamino)uracil + L-Tyrosine + S-Adenosyl-L-methionine <=> 5-Amino-5-(4-hydroxybenzyl)-6-(D-ribitylimino)-5,6-dihydrouracil + Iminoglycine + L-Methionine + 5'-Deoxyadenosine (R12161, EC 2.5.1.147). Catalysed by FO synthase: cofH (FOC84_15060).
(2) 5-Amino-5-(4-hydroxybenzyl)-6-(D-ribitylimino)-5,6-dihydrouracil <=> 7,8-Didemethyl-8-hydroxy-5-deazariboflavin. 5-Amino-5-(4-hydroxybenzyl)-6-(D-ribitylimino)-5,6-dihydrouracil + S-Adenosyl-L-methionine <=> 7,8-Didemethyl-8-hydroxy-5-deazariboflavin + Ammonia + L-Methionine + 5'-Deoxyadenosine (R12162, EC 4.3.1.32). Catalysed by FO synthase: cofH.
(3) New starting compound: (2S)-2-Phospholactate <=> (2S)-Lactyl-2-diphospho-5'-guanosine. (2S)-2-Phospholactate + GTP <=> (2S)-Lactyl-2-diphospho-5'-guanosine + Diphosphate (R09397, EC 2.7.7.68). Catalysed by 2-phospho-L-lactate/phosphoenolpyruvate guanylyltransferase: cofC (FOC84_15070).
(4) (2S)-Lactyl-2-diphospho-5'-guanosine + 7,8-Didemethyl-8-hydroxy-5-deazariboflavin <=> Coenzyme F420-0. 7,8-Didemethyl-8-hydroxy-5-deazariboflavin + (2S)-Lactyl-2-diphospho-5'-guanosine <=> Coenzyme F420-0 + GMP (R09398, EC 2.7.8.28). Catalysed by LPPG:FO 2-phospho-L-lactate transferase: FOC84_15065.
(5) Coenzyme F420-0 <=> Coenzyme F420-1. Coenzyme F420-0 + GTP + L-Glutamate <=> Coenzyme F420-1 + GDP + Orthophosphate (R09399, EC 6.3.2.31). Catalysed by coenzyme F420-0:L-glutamate ligase / coenzyme F420-1:gamma-L-glutamate ligase: cofE (FOC84_15075).
(6) Coenzyme F420-1 <=> Coenzyme F420. Coenzyme F420-1 + GTP + L-Glutamate <=> Coenzyme F420 + GDP + Orthophosphate (R09400, EC 6.3.2.34). Catalysed by coenzyme F420-0:L-glutamate ligase / coenzyme F420-1:gamma-L-glutamate ligase: cofE.

## Reaction sequence 81
(1) Nitrate <=> Nitrite. Reaction R00798 (FOC84_30925, narH, FOC84_20330, narI, napA, FOC84_00645), as in step 1 of reaction sequence 43.
  Alternative to step 1: Nitrate <=> Nitrite. Reaction R03071 (napA), as in step 1 of reaction sequence 43.
(2) Nitrite <=> Nitric oxide. Nitric oxide + H2O + Ferricytochrome c <=> Nitrite + Ferrocytochrome c + H+ (R00783, EC 1.7.2.1). Catalysed by nitrite reductase (NO-forming): nirK (FOC84_00935). Alternatively: Nitric oxide + H2O + Oxidized azurin <=> Nitrite + Reduced azurin + H+ (R00785, EC 1.7.2.1). Catalysed by nitrite reductase (NO-forming): nirK.
(3) Nitric oxide <=> Nitrous oxide. 2 Nitric oxide + 2 Ferrocytochrome c + 2 H+ <=> Nitrous oxide + 2 Ferricytochrome c + H2O (R00294, EC 1.7.2.5). Catalysed by nitric oxide reductase subunit B: FOC84_00950.
(4) Nitrous oxide <=> Nitrogen. Nitrogen + 2 Ferricytochrome c + H2O <=> Nitrous oxide + 2 Ferrocytochrome c + 2 H+ (R02804, EC 1.7.2.4). Catalysed by nitrous-oxide reductase: nosZ (FOC84_23080).

## Reaction sequence 82 (genes listed for only part of it)
(1) trans-Cinnamate <=> cis-3-(3-Carboxyethenyl)-3,5-cyclohexadiene-1,2-diol. trans-Cinnamate + Oxygen + NADH + H+ <=> cis-3-(3-Carboxyethenyl)-3,5-cyclohexadiene-1,2-diol + NAD+ (R06783, EC 1.14.12.19). Catalysed by 3-phenylpropionate/trans-cinnamate dioxygenase ferredoxin reductase component: FOC84_00550, FOC84_06230; 3-phenylpropionate/trans-cinnamate dioxygenase ferredoxin component: FOC84_00545.
(2) cis-3-(3-Carboxyethenyl)-3,5-cyclohexadiene-1,2-diol <=> trans-2,3-Dihydroxycinnamate. Reaction R06785. No gene is listed for this step.
(3) From the substrate of step 1: trans-Cinnamate <=> trans-3-Hydroxycinnamate. Reaction R06781. No gene is listed for this step.
(4) trans-3-Hydroxycinnamate <=> trans-2,3-Dihydroxycinnamate. trans-3-Hydroxycinnamate + Oxygen + NADH + H+ <=> trans-2,3-Dihydroxycinnamate + H2O + NAD+ (R06787, EC 1.14.13.127). Catalysed by 3-(3-hydroxy-phenyl)propionate hydroxylase: FOC84_08055, FOC84_08215, FOC84_17820, FOC84_30455, FOC84_32575.
(5) trans-2,3-Dihydroxycinnamate <=> 2-Hydroxy-6-ketononatrienedioate. trans-2,3-Dihydroxycinnamate + Oxygen <=> 2-Hydroxy-6-ketononatrienedioate (R06788, EC 1.13.11.16). Catalysed by 2,3-dihydroxyphenylpropionate 1,2-dioxygenase: FOC84_18720.
(6) 2-Hydroxy-6-ketononatrienedioate <=> 2-Hydroxy-2,4-pentadienoate. Reaction R06789. No gene is listed for this step.
(7) 2-Hydroxy-2,4-pentadienoate <=> 4-Hydroxy-2-oxopentanoate. Reaction R02601 (FOC84_21520, dmpE), as in step 5 of reaction sequence 3.
(8) 4-Hydroxy-2-oxopentanoate <=> Acetaldehyde. Reaction R00750 (dmpG), as in step 6 of reaction sequence 3.
(9) Acetaldehyde <=> Acetyl-CoA. Reaction R00228 (FOC84_00310), as in step 7 of reaction sequence 3.

## Reaction sequence 83 (genes listed for only part of it)
(1) Sulfur-carrier protein <=> Adenylyl-[sulfur-carrier protein]. Reaction R07459. No gene is listed for this step.
(2) Adenylyl-[sulfur-carrier protein] <=> Thiocarboxy-[sulfur-carrier protein]. Reaction R07461. No gene is listed for this step.
(3) New starting compound: L-Tyrosine <=> Iminoglycine. Reaction R10246. No gene is listed for this step.
(4) 1-Deoxy-D-xylulose 5-phosphate + Iminoglycine + Thiocarboxy-[sulfur-carrier protein] <=> 2-[(2R,5Z)-2-Carboxy-4-methylthiazol-5(2H)-ylidene]ethyl phosphate. 1-Deoxy-D-xylulose 5-phosphate + Iminoglycine + Thiocarboxy-[sulfur-carrier protein] <=> 2-[(2R,5Z)-2-Carboxy-4-methylthiazol-5(2H)-ylidene]ethyl phosphate + Sulfur-carrier protein + 2 H2O (R10247, EC 2.8.1.10). Catalysed by thiazole synthase: FOC84_09990.
(5) 2-[(2R,5Z)-2-Carboxy-4-methylthiazol-5(2H)-ylidene]ethyl phosphate <=> 2-(2-Carboxy-4-methylthiazol-5-yl)ethyl phosphate. Reaction R09977. No gene is listed for this step.
(6) New starting compound: Aminoimidazole ribotide <=> 4-Amino-2-methyl-5-(phosphooxymethyl)pyrimidine. Aminoimidazole ribotide + S-Adenosyl-L-methionine <=> 4-Amino-2-methyl-5-(phosphooxymethyl)pyrimidine + 5'-Deoxyadenosine + L-Methionine + Formate + CO (R03472, EC 4.1.99.17). Catalysed by phosphomethylpyrimidine synthase: thiC (FOC84_14845).
(7) 4-Amino-2-methyl-5-(phosphooxymethyl)pyrimidine <=> 4-Amino-5-hydroxymethyl-2-methylpyrimidine diphosphate. Reaction R04509 (FOC84_09510, thiD), as in step 3 of reaction sequence 51.
(8) 4-Amino-5-hydroxymethyl-2-methylpyrimidine diphosphate + 2-(2-Carboxy-4-methylthiazol-5-yl)ethyl phosphate <=> Thiamin monophosphate. 4-Amino-5-hydroxymethyl-2-methylpyrimidine diphosphate + 2-(2-Carboxy-4-methylthiazol-5-yl)ethyl phosphate <=> Thiamin monophosphate + Diphosphate + CO2 (R10712, EC 2.5.1.3). Catalysed by thiamine-phosphate pyrophosphorylase: FOC84_09515.
(9) Thiamin monophosphate <=> Thiamin diphosphate. ATP + Thiamin monophosphate <=> ADP + Thiamin diphosphate (R00617, EC 2.7.4.16). Catalysed by thiamine-monophosphate kinase: thiL (FOC84_18100).

## Reaction sequence 84 (genes listed for only part of it)
(1) D-Erythrose 4-phosphate <=> 4-Phospho-D-erythronate. Reaction R01825. No gene is listed for this step.
(2) 4-Phospho-D-erythronate <=> 2-Oxo-3-hydroxy-4-phosphobutanoate. Reaction R04210. No gene is listed for this step.
(3) 2-Oxo-3-hydroxy-4-phosphobutanoate <=> O-Phospho-4-hydroxy-L-threonine. O-Phospho-4-hydroxy-L-threonine + 2-Oxoglutarate <=> 2-Oxo-3-hydroxy-4-phosphobutanoate + L-Glutamate (R05085, EC 2.6.1.52). Catalysed by phosphoserine aminotransferase: serC.
(4) O-Phospho-4-hydroxy-L-threonine <=> 2-Amino-3-oxo-4-phosphonooxybutyrate. O-Phospho-4-hydroxy-L-threonine + NAD+ <=> 2-Amino-3-oxo-4-phosphonooxybutyrate + NADH + H+ (R05681, EC 1.1.1.262). Catalysed by 4-hydroxythreonine-4-phosphate dehydrogenase: pdxA (FOC84_03340), FOC84_24115.
(5) 2-Amino-3-oxo-4-phosphonooxybutyrate <=> 3-Amino-2-oxopropyl phosphate. 2-Amino-3-oxo-4-phosphonooxybutyrate <=> 3-Amino-2-oxopropyl phosphate + CO2 (R07406, EC 1.1.1.262). Catalysed by 4-hydroxythreonine-4-phosphate dehydrogenase: pdxA, FOC84_24115.
(6) 3-Amino-2-oxopropyl phosphate <=> Pyridoxine phosphate. 3-Amino-2-oxopropyl phosphate + 1-Deoxy-D-xylulose 5-phosphate <=> Pyridoxine phosphate + Orthophosphate + 2 H2O (R05838, EC 2.6.99.2). Catalysed by pyridoxine 5-phosphate synthase: pdxJ (FOC84_23980).
(7) Pyridoxine phosphate <=> Pyridoxal phosphate. Pyridoxine phosphate + Oxygen <=> Hydrogen peroxide + Pyridoxal phosphate (R00278, EC 1.4.3.5). Catalysed by pyridoxamine 5'-phosphate oxidase: pdxH (FOC84_07745).

## Reaction sequence 85 (genes listed for only part of it)
(1) UDP <=> dUDP. Reaction R02018 (FOC84_09330, FOC84_09335), as in step 7 of reaction sequence 16.
(2) dUDP <=> dUTP. Reaction R02331 (ndk), as in step 8 of reaction sequence 16.
(3) dUTP <=> dUMP. Reaction R02100. No gene is listed for this step.
(4) dUMP <=> dTMP. dUMP + 5,10-Methylenetetrahydrofolate <=> Dihydrofolate + dTMP (R02101, EC 2.1.1.45). Catalysed by thymidylate synthase: FOC84_17690.
(5) dTMP <=> dTDP. ATP + dTMP <=> ADP + dTDP (R02094, EC 2.7.4.9). Catalysed by dTMP kinase: FOC84_31610.
(6) dTDP <=> dTTP. ATP + dTDP <=> ADP + dTTP (R02093, EC 2.7.4.6). Catalysed by nucleoside-diphosphate kinase: ndk.

## Reaction sequence 86 (genes listed for only part of it)
(1) Uracil <=> 5,6-Dihydrouracil. Reaction R00978 or R00977. No gene is listed for this step.
(2) 5,6-Dihydrouracil <=> 3-Ureidopropionate. 5,6-Dihydrouracil + H2O <=> 3-Ureidopropionate (R02269, EC 3.5.2.2). Catalysed by dihydropyrimidinase: hydA (FOC84_15050), FOC84_15385.
(3) 3-Ureidopropionate <=> beta-Alanine. 3-Ureidopropionate + H2O <=> beta-Alanine + CO2 + Ammonia (R00905, EC 3.5.1.6). Catalysed by beta-ureidopropionase / N-carbamoyl-L-amino-acid hydrolase: FOC84_00870, uraD (FOC84_04390), FOC84_15085, FOC84_23740, FOC84_27820, FOC84_30220, FOC84_33170.
(4) New starting compound: Thymine <=> (R)-5,6-Dihydrothymine. Reaction R01415 or R11026. No gene is listed for this step.

The pathway described above: Metabolic pathways - Achromobacter pestifer
KEGG pathway apes01100
